Path2Models BMID000000141106: C5-Branched dibasic acid metabolism
Organism: Shewanella woodyi (strain ATCC 51908 / MS32)
5 reactions and 12 genes.
The model assigns no subsystems; reactions are grouped by the KEGG pathway of their KEGG reaction, so a group may be only a fragment of its pathway. Arrows are two-way because the pipeline did not curate directions.

- H2O + citraconate(2-) <-> D-erythro-3-methylmalate(2-) in the intracellular. R03898 (EC 4.2.1.35), encoded by Swoo_4547 or Swoo_4548. KEGG R03898.
- NADH(2-) + CO(2) + 2-oxobutanoate <-> D-erythro-3-methylmalate(2-) + NAD(+) in the intracellular. (2R,3S)-3-methylmalate:NAD+ oxidoreductase (EC 1.1.1.85, 1.1.1.n5), encoded by Swoo_4549. KEGG R00994.
- H2O + citraconate(2-) <-> D-citramalate(2-) in the intracellular. (R)-2-Methylmalate hydro-lyase (EC 4.2.1.35), encoded by Swoo_4547 or Swoo_4548. KEGG R03896.
- H(+) + 2 pyruvate <-> CO(2) + 2-acetyllactate in the intracellular. pyruvate:pyruvate acetaldehydetransferase (decarboxylating) (EC 2.2.1.6, 4.1.3.18), encoded by Swoo_0442 or Swoo_0443 or Swoo_1954 or Swoo_1955 or MetaCyc_GI2C_455_MONOMER or MetaCyc_GI2C_2000_MONOMER or MetaCyc_GI2C_2001_MONOMER. KEGG R00006, R00226.
- CoA + itaconate(2-) + ATP <-> itaconyl-CoA(5-) + ADP + phosphate in the intracellular. Itaconate:CoA ligase (ADP-forming) (EC 6.2.1.5), encoded by Swoo_1839 or Swoo_1840. KEGG R02404.

Genes: Swoo_4547, Swoo_4548, Swoo_4549, Swoo_0442, Swoo_0443, Swoo_1954, Swoo_1955, MetaCyc_GI2C_455_MONOMER, MetaCyc_GI2C_2000_MONOMER, MetaCyc_GI2C_2001_MONOMER, Swoo_1839, Swoo_1840